# Cardiolipin Biosynthesis CL(14:0/14:1(9Z)/22:0/22:0) (SMP0007807, PW008665)

Organism: Saccharomyces cerevisiae
Category: Metabolite Pathway / Metabolic

## Summary
The biosynthesis of cardiolipin (CL) begins in the endoplasmic reticulum. Glycerone phosphate interacts with an NADPH resulting in the release of NADP and glycerol 3-phosphate. Glycerol 3-phosphate reacts with glycerol-3-phosphate O-acyltransferase resulting in the release of 1-acyl-sn-glycerol 3-phosphate (lysophosphatidic acid or LysoPA). The resulting compound reacts with an acyl-CoA via lysophosphatidate acyltransferase, resulting in the release of a phosphatidic acid (PA or 1,2-diacyl-sn-glycerol 3-phosphate). Phosphatidic acid is transported to the mitochondrial outer membrane. Once in, it gets transported into the mitochondrial inner membrane. The phosphatidic acid reacts with cytidine triphosphate through a phosphatidate cytidyltransferase resulting in the release of a CDP-diacylglycerol (CDP-DG). The resulting compound reacts with a glycerol 3-phosphate through a CDP-diacylglycerol-glycerol-3-phosphate 3-phosphatidyltransferase resulting in the release of cytidine monophosphate and phosphatidylglycerophosphate (PGP). PGP reacts with phosphatidylglycerophosphatase GEP4 resulting in the release of phosphatidylglycerol (PG). PG reacts with a CDP-DG through a cardiolipin synthase resulting in the release of CL and cytidine monophosphate. Cardiolipin remodelling begins with the removal of an acyl chain to form 1-monolysocardiolipin (1-MLCL) via the lipase Cld1p. This is followed by the enzyme Taz1p transferring an acyl chain from a phospholipid (e.g. phosphatidylcholine) to reform cardiolipin.

## Reactions
1. Hydrogen Ion + Glycerone phosphate + NADPH => NADP + Glycerol 3-phosphate
2. (2E)-Hexadecenoyl-CoA + Glycerol 3-phosphate => Coenzyme A + 1-palmitoylglycerol 3-phosphate; enzyme: Glycerol-3-phosphate O-acyltransferase (GPT2, SCT1)
3. Palmityl-CoA + 1-palmitoylglycerol 3-phosphate => Coenzyme A + PA(14:0/14:1(9Z)); enzyme: oleoyl-CoA: lysophosphatidate acyltransferase (LOA1, ALE1, TGL4, SLC1, TGL5)
4. Transport: PA(14:0/14:1(9Z)) [Mitochondrial Outer Membrane] => PA(14:0/14:1(9Z)) [Inner Membrane]; transporter: Ups1/Mdm35p heterodimer (UPS1, MDM35)
5. Transport: PA(14:0/14:1(9Z)) [Endoplasmic Reticulum] => PA(14:0/14:1(9Z)) [Mitochondrial Outer Membrane]; transporter: ERMES COMPLEX (MMM1, MDM12, MDM10, MDM34)
6. PA(14:0/14:1(9Z)) + Cytidine triphosphate + Hydrogen Ion => CDP-DG(14:0/14:1(9Z)) + Pyrophosphate; enzyme: Phosphatidate cytidylyltransferase (CDS1, TAM41); EC 2.7.7.41
7. CDP-DG(14:0/14:1(9Z)) + Glycerol 3-phosphate => Cytidine monophosphate + PGP(16:0/16:0) + Hydrogen Ion; enzyme: CDP-diacylglycerol--glycerol-3-phosphate 3-phosphatidyltransferase (PGS1); EC 2.7.8.5
8. Water + PGP(16:0/16:0) => PG(16:0/16:0) + Phosphate; enzyme: Phosphatidylglycerophosphatase GEP4, mitochondrial (GEP4); EC 3.1.3.27
9. PG(16:0/16:0) + CDP-DG(22:0/22:0) => Cytidine monophosphate + Hydrogen Ion + CL(14:0/14:1(9Z)/22:0/22:0); enzyme: Cardiolipin synthase (CMP-forming) (CRD1); EC 2.7.8.41
10. CL(14:0/14:1(9Z)/22:0/22:0) => CL(14:0/14:1(9Z)/22:0/22:0) (the change is not specified)
11. CL(14:0/14:1(9Z)/22:0/22:0) => 1-MLCL(0:0/16:0/16:0/16:0); enzyme: lipase Cldp1 (CENPK1137D_3078)
12. 1-MLCL(0:0/16:0/16:0/16:0) => 2-MLCL(16:0/16:0/16:0/0:0)
13. 2-MLCL(16:0/16:0/16:0/0:0) => 2-MLCL(16:0/16:0/16:0/0:0) (the change is not specified)
14. 2-MLCL(16:0/16:0/16:0/0:0) => CL(14:0/14:1(9Z)/22:0/22:0); enzyme: transacylase Taz1p (CENPK1137D_1833)

## Proteins
Glycerol-3-phosphate O-acyltransferase 2 (GPT2, P36148); Glycerol-3-phosphate O-acyltransferase 1 (SCT1, P32784); acyl-CoA:lyso-phospholipid acyltransferase (ALE1, Q08548); Probable 1-acyl-sn-glycerol-3-phosphate acyltransferase (SLC1, P33333); Lipase 4 (TGL4, P36165); Lysophosphatidic acid:oleoyl-CoA acyltransferase 1 (LOA1, Q06508); Lipase 5 (TGL5, Q12043); CDP-diacylglycerol--glycerol-3-phosphate 3-phosphatidyltransferase (PGS1, P25578); Phosphatidate cytidylyltransferase, mitochondrial (TAM41, P53230); Phosphatidylglycerophosphatase GEP4, mitochondrial (GEP4, P38812); Protein UPS1, mitochondrial (UPS1, Q05776); Mitochondrial distribution and morphology protein 34 (MDM34, P53083); Phosphatidate cytidylyltransferase (CDS1, P38221); Mitochondrial distribution and morphology protein 35 (MDM35, O60200); Maintenance of mitochondrial morphology protein 1 (MMM1, P41800); Mitochondrial distribution and morphology protein 10 (MDM10, P18409); Mitochondrial distribution and morphology protein 12 (MDM12, Q92328); Cardiolipin synthase (CMP-forming) (CRD1, Q07560); lipase Cldp1 (CENPK1137D_3078, N1P9W4); transacylase Taz1p (CENPK1137D_1833, N1NWI7)

## Metabolites
(2E)-Hexadecenoyl-CoA; 1-MLCL(0:0/16:0/16:0/16:0); 1-palmitoylglycerol 3-phosphate; 2-MLCL(16:0/16:0/16:0/0:0); CDP-DG(14:0/14:1(9Z)); CDP-DG(22:0/22:0); CL(14:0/14:1(9Z)/22:0/22:0); Coenzyme A; Cytidine monophosphate; Cytidine triphosphate; Glycerol 3-phosphate; Glycerone phosphate; Hydrogen Ion; NADP; NADPH; PA(14:0/14:1(9Z)); PG(16:0/16:0); PGP(16:0/16:0); Palmityl-CoA; Phosphate; Pyrophosphate; Water

## References
PMID 8196651, PMID 7961476, PMID 15210723, PMID 7476212, PMID 8789261, PMID 9169874, PMID 11544256, PMID 8196765, PMID 24374639, PMID 7608137, PMID 1332308, PMID 8972579, PMID 8203164